One subsystem of AGORA2 Helicobacter pylori NQ4110, a genome-scale metabolic model of Helicobacter pylori NQ4110, version 2.01: 4 reactions and 1 gene.
Reactions are grouped by the subsystem they have in other AGORA2 strains.

- CMP-N-acetyl-beta-neuraminate(2-) + ganglioside GM1 ⇌ CMP + GD1b + H+ in the cytoplasm. GD1b synthase, encoded by AYS32_RS05155.
- N-Acetyl-D-galactosaminyl-1,4-beta-N-acetylneuraminyl-2,3-alpha-D- galactosyl-1,4-beta-D-glucosylceramide + CMP-N-acetyl-beta-neuraminate(2-) ⇌ CMP + GD2 + H+ in the cytoplasm. GD2 synthase, encoded by AYS32_RS05155.
- CMP-N-acetyl-beta-neuraminate(2-) + GT1a ⇌ CMP + GQ1 + H+ in the cytoplasm. GQ1 synthase, encoded by AYS32_RS05155.
- CMP-N-acetyl-beta-neuraminate(2-) + N-acetylneuraminosyl-D-galactosyl-N-acetyl-D-galactosaminyl-(N-acetylneuraminosyl)-D-galactosyl-D-glucosylceramide dianion ⇌ CMP + GT1b + H+ in the cytoplasm. GT1b synthase, encoded by AYS32_RS05155.

Subsystem: O-glycan degradation